ModelinRefCondition_dgdg181_9_c (bgoli/cbmpy-dev): Porphyrin and chlorophyll metabolism
Organism: an organism or community that the file does not name
19 reactions.
The model file names no subsystems; reactions are grouped by the subsystem or pathway that their identifiers have in BiGG, VMH, KEGG or MetaCyc, so a group may be only a fragment of its pathway.

1. precorrin-6A reductase (PC6AR), EC 1.3.1.54
   H+ + NADPH + Precorrin 6A → NADP+ + Precorrin 6B  (cytosol)

2. precorrin-6Y C5,15-methyltransferase (decarboxylating) (PC6YM), EC 2.1.1.132
   2 S-Adenosyl-L-methionine + Precorrin 6B → 2 H+ + CO2 + 2 S-Adenosyl-L-homocysteine + Precorrin 8  (cytosol)

3. Hydrogenobyrinate  <=> Hydrogenobyrinate a,c diamide (R05224)
   2 ATP + H2O + 2 L-Glutamine + Reduced ferredoxin + Hydrogenobyrinate → 2 ADP + H+ + Diphosphate + 2 L-Glutamate + Oxidized ferredoxin + Hydrogenobyrinate a,c diamide  (cytosol)

4. chlorophyll a synthase (CHPHYS), EC 2.5.1.62
   H+ + Chlorophyllide a + Phytyl diphosphate → Diphosphate + Chlorophyll a  (cytosol)

5. precorrin-2 C20-methyltransferase (PC20M), EC 2.1.1.130
   S-Adenosyl-L-methionine + dihydrosirohydrochlorin → H+ + S-Adenosyl-L-homocysteine + Precorrin 3 A  (cytosol)

6. Precorrin 3A + Oxygen <=> Precorrin 3B (R05217)
   H+ + 0.5 O2 + Precorrin 3 A → Precorrin 3B  (cytosol)

7. precorrin-3B C17-methyltransferase (PC17M), EC 2.1.1.131
   S-Adenosyl-L-methionine + Precorrin 3B → 3 H+ + S-Adenosyl-L-homocysteine + Precorrin 4  (cytosol)

8. precorrin-4 C11-methyltransferase (PC11M), EC 2.1.1.133
   S-Adenosyl-L-methionine + Precorrin 4 → H+ + S-Adenosyl-L-homocysteine + Precorrin 5  (cytosol)

9. cob(I)yrinic acid a,c-diamide adenosyltransferase (CYRDAAT), EC 2.5.1.17
   ATP + H+ + Cob(I)yrinate a,c diamide → Adenosyl cobyrinate diamide + Inorganic triphosphate  (cytosol)

10. uroporphyrinogen decarboxylase (uroporphyrinogen I) (UPPDC2), EC 4.1.1.37
   4 H+ + Uroporphyrinogen I → 4 CO2 + Coproporphyrinogen I  (cytosol)

11. Mg-protoporphyrin IX magnesium-lyase (MPML), EC 6.6.1.1
   ATP + H2O + Protoporphyrin + magnesium ⇌ ADP + 3 H+ + Phosphate + Magnesium protoporphyrin  (cytosol)

12. S-adenosyl-L-methionine_magnesium-protoporphyrin-IX O-methyltransferase (MPOMT), EC 2.1.1.11
   S-Adenosyl-L-methionine + Magnesium protoporphyrin → S-Adenosyl-L-homocysteine + Magnesium protoporphyrin monomethyl ester  (cytosol)

13. magnesium-protoporphyrin-IX 13-monomethyl ester,NADPH_h2o oxidoreductase (hydroxylating) (MPOMC2)
   H2O + NADP+ + Magnesium protoporphyrin monomethyl ester → H+ + NADPH + 13(1)-Hydroxy-magnesium-protoporphyrin IX 13-monomethyl ester  (cytosol)

14. magnesium-protoporphyrin-IX 13-monomethyl ester,NADPH_oxygen oxidoreductase (hydroxylating) (MPOMMM), EC 1.14.13.81
   H+ + O2 + NADPH + 13(1)-Hydroxy-magnesium-protoporphyrin IX 13-monomethyl ester → 2 H2O + NADP+ + 13(1)-Oxo-magnesium-protoporphyrin IX 13-monomethyl ester  (cytosol)

15. magnesium-protoporphyrin-IX 13-monomethyl ester NADPH_oxygen oxidoreductase (hydroxylating) (MPOMOR), EC 1.14.13.81
   H+ + O2 + NADPH + 13(1)-Oxo-magnesium-protoporphyrin IX 13-monomethyl ester → 2 H2O + NADP+ + Divinylprotochlorophyllide  (cytosol)

16. divinyl protochlorophyllide a 8-vinyl-reductase (DVOCHR), EC 1.3.1.75
   H+ + NADPH + Divinylprotochlorophyllide → NADP+ + Protochlorophyllide  (cytosol)

17. magnesium-protoporphyrin-IX 13-monomethyl ester,NADPH (MPOMOR2)
   NADP+ + 13(1)-Oxo-magnesium-protoporphyrin IX 13-monomethyl ester → H+ + NADPH + Divinylprotochlorophyllide  (cytosol)

18. magnesium-protoporphyrin-IX 13-monomethyl ester,NADPH (MPOMMM2)
   NADP+ + 13(1)-Hydroxy-magnesium-protoporphyrin IX 13-monomethyl ester → H+ + NADPH + 13(1)-Oxo-magnesium-protoporphyrin IX 13-monomethyl ester  (cytosol)

19. magnesium-protoporphyrin-IX 13-monomethyl ester,NADPH_oxygen oxidoreductase (hydroxylating) (MPOMC1), EC 1.14.13.81
   H+ + O2 + NADPH + Magnesium protoporphyrin monomethyl ester → H2O + NADP+ + 13(1)-Hydroxy-magnesium-protoporphyrin IX 13-monomethyl ester  (cytosol)